One subsystem of SRR9274617.asm1 (Gibbons-Lab/2021_microbiome_course_data), a genome-scale metabolic model of an organism or community that the file does not name: 12 reactions and 17 genes.
The model file names no subsystems; reactions are grouped by the subsystem or pathway that their identifiers have in BiGG, VMH, KEGG or MetaCyc, so a group may be only a fragment of its pathway.

reaction | equation | compartment | EC | gene rule | PMID
L-arginine transport via ABC system | L-Arginine [extracellular space] + ATP [cytosol] + H2O [cytosol] => ADP [cytosol] + L-Arginine [cytosol] + H+ [cytosol] + Phosphate [cytosol] | several | 3.6.3.21 | k141_26_202 or k141_26_98 or k141_26_99 or k141_37_176 or (k141_26_98 and k141_26_99) or (k141_26_96 and k141_26_98 and k141_26_99) | -
L-asparagine transport via ABC system | L-Asparagine [extracellular space] + ATP [cytosol] + H2O [cytosol] => ADP [cytosol] + L-Asparagine [cytosol] + H+ [cytosol] + Phosphate [cytosol] | several | - | k141_26_202 or k141_26_98 or k141_26_99 or k141_37_176 | -
Glycine transport via ABC system | ATP [cytosol] + Glycine [extracellular space] + H2O [cytosol] => ADP [cytosol] + Glycine [cytosol] + H+ [cytosol] + Phosphate [cytosol] | several | - | k141_26_202 or k141_26_98 or k141_26_99 or k141_37_176 | -
L-lysine transport via ABC system | ATP [cytosol] + H2O [cytosol] + L-Lysine [extracellular space] => ADP [cytosol] + H+ [cytosol] + L-Lysine [cytosol] + Phosphate [cytosol] | several | 3.6.3.21 | k141_26_172 or k141_26_202 or k141_26_98 or k141_26_99 or k141_37_176 | -
NAabc | ATP [cytosol] + H2O [cytosol] + Sodium [extracellular space] => ADP [cytosol] + H+ [cytosol] + Sodium [cytosol] + Phosphate [cytosol] | several | - | k141_10_64 or k141_43_79 or k141_43_90 | -
NO3abc | ATP [cytosol] + H2O [cytosol] + Nitrate [extracellular space] => ADP [cytosol] + H+ [cytosol] + Nitrate [cytosol] + Phosphate [cytosol] | several | - | k141_43_228 | -
PHEabc | ATP [cytosol] + H2O [cytosol] + L-Phenylalanine [extracellular space] => ADP [cytosol] + H+ [cytosol] + L-Phenylalanine [cytosol] + Phosphate [cytosol] | several | - | k141_26_202 or k141_26_98 or k141_26_99 or k141_37_176 | -
Raffinose transport via ABC system (import) | ATP [cytosol] + H2O [cytosol] + Raffinose [extracellular space] => ADP [cytosol] + H+ [cytosol] + Phosphate [cytosol] + Raffinose [cytosol] | several | - | k141_39_15 and k141_39_16 | -
L-serine transport via ABC system | ATP [cytosol] + H2O [cytosol] + L-Serine [extracellular space] => ADP [cytosol] + H+ [cytosol] + Phosphate [cytosol] + L-Serine [cytosol] | several | - | k141_26_202 or k141_26_98 or k141_26_99 or k141_37_176 | -
L-threonine transport via ABC system | ATP [cytosol] + H2O [cytosol] + L-Threonine [extracellular space] => ADP [cytosol] + H+ [cytosol] + Phosphate [cytosol] + L-Threonine [cytosol] | several | - | k141_26_202 or k141_26_98 or k141_26_99 or k141_37_176 or (k141_26_229 and k141_26_230 and k141_26_231 and k141_26_232 and k141_26_233) | -
TRPabc | ATP [cytosol] + H2O [cytosol] + L-Tryptophan [extracellular space] => ADP [cytosol] + H+ [cytosol] + Phosphate [cytosol] + L-Tryptophan [cytosol] | several | - | k141_26_202 or k141_26_98 or k141_26_99 or k141_37_176 | -
TYRabc | ATP [cytosol] + H2O [cytosol] + L-Tyrosine [extracellular space] => ADP [cytosol] + H+ [cytosol] + Phosphate [cytosol] + L-Tyrosine [cytosol] | several | - | k141_26_202 or k141_26_98 or k141_26_99 or k141_37_176 | -

Subsystem: ATP-driven transport